# Biosynthesis of amino acids - Clostridium acetobutylicum ATCC 824
KEGG pathway cac01230
Organism: Clostridium acetobutylicum ATCC 824 (Prokaryotes > Bacteria > Clostridia > Clostridium)
The steps and any description are KEGG's general ones. This genome's genes are matched to them by orthology.
Class: Pathway map

[Valine/isoleucine biosynthesis, pyruvate => valine / 2-oxobutanoate => isoleucine (module M00019, complete in this genome)]
Step 1: Pyruvate => (S)-2-Acetolactate. (S)-2-Acetolactate + CO2 <=> 2 Pyruvate (R00226, EC 2.2.1.6). Catalysed by acetolactate synthase I/II/III large subunit: ilvB (CA_C3169), alsS (CA_C3652); acetolactate synthase I/III small subunit: ilvN (CA_C3176).
Step 2: (S)-2-Acetolactate <=> 3-Hydroxy-3-methyl-2-oxobutanoic acid (R05071, EC 1.1.1.86). Catalysed by ketol-acid reductoisomerase: ilvC (CA_C0091).
Step 3: 3-Hydroxy-3-methyl-2-oxobutanoic acid => (R)-2,3-Dihydroxy-3-methylbutanoate. (R)-2,3-Dihydroxy-3-methylbutanoate + NADP+ <=> 3-Hydroxy-3-methyl-2-oxobutanoic acid + NADPH + H+ (R04440, EC 1.1.1.86). Catalysed by ketol-acid reductoisomerase: ilvC.
  Alternative to steps 2-3: (S)-2-Acetolactate => (R)-2,3-Dihydroxy-3-methylbutanoate. (R)-2,3-Dihydroxy-3-methylbutanoate + NADP+ <=> (S)-2-Acetolactate + NADPH + H+ (R04439, EC 1.1.1.86). Catalysed by ketol-acid reductoisomerase: ilvC.
Step 4: (R)-2,3-Dihydroxy-3-methylbutanoate => 3-Methyl-2-oxobutanoic acid. (R)-2,3-Dihydroxy-3-methylbutanoate <=> 3-Methyl-2-oxobutanoic acid + H2O (R04441, EC 4.2.1.9). Catalysed by dihydroxy-acid dehydratase: ilvD (CA_C3170), ilvD (CA_C3604).
Step 5: 3-Methyl-2-oxobutanoic acid <=> L-Valine. L-Valine + 2-Oxoglutarate <=> 3-Methyl-2-oxobutanoic acid + L-Glutamate (R01214, EC 2.6.1.42). Catalysed by branched-chain amino acid aminotransferase: ilvE (CA_C1479), CA_C2226.
Step 6: New starting compound: 2-Oxobutanoate => (S)-2-Aceto-2-hydroxybutanoate. Pyruvate + 2-Oxobutanoate <=> (S)-2-Aceto-2-hydroxybutanoate + CO2 (R08648, EC 2.2.1.6). Catalysed by acetolactate synthase I/II/III large subunit: ilvB, alsS; acetolactate synthase I/III small subunit: ilvN.
Step 7: (S)-2-Aceto-2-hydroxybutanoate <=> (R)-3-Hydroxy-3-methyl-2-oxopentanoate (R05069, EC 1.1.1.86). Catalysed by ketol-acid reductoisomerase: ilvC.
Step 8: (R)-3-Hydroxy-3-methyl-2-oxopentanoate => (R)-2,3-Dihydroxy-3-methylpentanoate. (R)-2,3-Dihydroxy-3-methylpentanoate + NADP+ <=> (R)-3-Hydroxy-3-methyl-2-oxopentanoate + NADPH + H+ (R05068, EC 1.1.1.86). Catalysed by ketol-acid reductoisomerase: ilvC.
Step 9: (R)-2,3-Dihydroxy-3-methylpentanoate => (S)-3-Methyl-2-oxopentanoic acid. (R)-2,3-Dihydroxy-3-methylpentanoate <=> (S)-3-Methyl-2-oxopentanoic acid + H2O (R05070, EC 4.2.1.9). Catalysed by dihydroxy-acid dehydratase: ilvD.
Step 10: (S)-3-Methyl-2-oxopentanoic acid <=> L-Isoleucine. L-Isoleucine + 2-Oxoglutarate <=> (S)-3-Methyl-2-oxopentanoic acid + L-Glutamate (R02199, EC 2.6.1.42). Catalysed by branched-chain amino acid aminotransferase: ilvE, CA_C2226.

[Lysine biosynthesis, succinyl-DAP pathway, aspartate => lysine (module M00016, complete in this genome)]
Step 1: L-Aspartate => 4-Phospho-L-aspartate. ATP + L-Aspartate <=> ADP + 4-Phospho-L-aspartate (R00480, EC 2.7.2.4). Catalysed by aspartate kinase: CA_C0278, dapG (CA_C1810).
Step 2: 4-Phospho-L-aspartate => L-Aspartate 4-semialdehyde. L-Aspartate 4-semialdehyde + Orthophosphate + NADP+ <=> 4-Phospho-L-aspartate + NADPH + H+ (R02291, EC 1.2.1.11). Catalysed by aspartate-semialdehyde dehydrogenase: asd (CA_C0022), asd (CA_C0568).
Step 3: L-Aspartate 4-semialdehyde => (2S,4S)-4-Hydroxy-2,3,4,5-tetrahydrodipicolinate. L-Aspartate 4-semialdehyde + Pyruvate <=> (2S,4S)-4-Hydroxy-2,3,4,5-tetrahydrodipicolinate + H2O (R10147, EC 4.3.3.7). Catalysed by 4-hydroxy-tetrahydrodipicolinate synthase: dapA (CA_C2378), dapA (CA_C3600).
Step 4: (2S,4S)-4-Hydroxy-2,3,4,5-tetrahydrodipicolinate => 2,3,4,5-Tetrahydrodipicolinate. 2,3,4,5-Tetrahydrodipicolinate + NAD+ + H2O <=> (2S,4S)-4-Hydroxy-2,3,4,5-tetrahydrodipicolinate + NADH + H+ (R04198, EC 1.17.1.8). Catalysed by 4-hydroxy-tetrahydrodipicolinate reductase: dapB (CA_C2379). Alternatively: 2,3,4,5-Tetrahydrodipicolinate + NADP+ + H2O <=> (2S,4S)-4-Hydroxy-2,3,4,5-tetrahydrodipicolinate + NADPH + H+ (R04199, EC 1.17.1.8). Catalysed by 4-hydroxy-tetrahydrodipicolinate reductase: dapB.
Step 5: 2,3,4,5-Tetrahydrodipicolinate => N-Succinyl-2-L-amino-6-oxoheptanedioate. Succinyl-CoA + 2,3,4,5-Tetrahydrodipicolinate + H2O <=> CoA + N-Succinyl-2-L-amino-6-oxoheptanedioate (R04365, EC 2.3.1.117). Catalysed by 2,3,4,5-tetrahydropyridine-2,6-dicarboxylate N-succinyltransferase: dapD (CA_C2381).
Step 6: N-Succinyl-2-L-amino-6-oxoheptanedioate => N-Succinyl-LL-2,6-diaminoheptanedioate. N-Succinyl-LL-2,6-diaminoheptanedioate + 2-Oxoglutarate <=> N-Succinyl-2-L-amino-6-oxoheptanedioate + L-Glutamate (R04475, EC 2.6.1.17). Catalysed by acetylornithine/N-succinyldiaminopimelate aminotransferase: argD (CA_C2388).
Step 7: N-Succinyl-LL-2,6-diaminoheptanedioate => LL-2,6-Diaminoheptanedioate. N-Succinyl-LL-2,6-diaminoheptanedioate + H2O <=> Succinate + LL-2,6-Diaminoheptanedioate (R02734, EC 3.5.1.18). Catalysed by succinyl-diaminopimelate desuccinylase: CA_C2723.
Step 8: LL-2,6-Diaminoheptanedioate <=> meso-2,6-Diaminoheptanedioate (R02735, EC 5.1.1.7). Catalysed by diaminopimelate epimerase: dapF (CA_C2624).
Step 9: meso-2,6-Diaminoheptanedioate => L-Lysine. meso-2,6-Diaminoheptanedioate <=> L-Lysine + CO2 (R00451, EC 4.1.1.20). Catalysed by diaminopimelate decarboxylase: lisA (CA_C0608).

[Methionine biosynthesis, aspartate => homoserine => methionine (module M00017, complete in this genome)]
Step 1: L-Aspartate => 4-Phospho-L-aspartate. Reaction R00480 (CA_C0278, dapG), as in step 1 of module M00016.
Step 2: 4-Phospho-L-aspartate => L-Aspartate 4-semialdehyde. Reaction R02291 (asd), as in step 2 of module M00016.
Step 3: L-Aspartate 4-semialdehyde => L-Homoserine. L-Homoserine + NAD+ <=> L-Aspartate 4-semialdehyde + NADH + H+ (R01773, EC 1.1.1.3). Catalysed by homoserine dehydrogenase: CA_C0998. Alternatively: L-Homoserine + NADP+ <=> L-Aspartate 4-semialdehyde + NADPH + H+ (R01775, EC 1.1.1.3). Catalysed by homoserine dehydrogenase: CA_C0998.
Step 4: L-Homoserine => O-Succinyl-L-homoserine. Succinyl-CoA + L-Homoserine <=> CoA + O-Succinyl-L-homoserine (R01777, EC 2.3.1.46). Catalysed by homoserine O-succinyltransferase/O-acetyltransferase: metB (CA_C1825).
Step 5: O-Succinyl-L-homoserine => L-Cystathionine. O-Succinyl-L-homoserine + L-Cysteine <=> L-Cystathionine + Succinate (R03260, EC 2.5.1.48). Catalysed by cystathionine gamma-synthase: CA_C0390.
Step 6: From the product of step 3: L-Homoserine => O-Phospho-L-homoserine. ATP + L-Homoserine <=> ADP + O-Phospho-L-homoserine (R01771, EC 2.7.1.39). Catalysed by homoserine kinase: thrB (CA_C1235).
Step 7: O-Phospho-L-homoserine => L-Cystathionine. Reaction R13363. No gene is listed for this step.
Step 8: L-Cystathionine => L-Homocysteine. L-Cystathionine + H2O <=> L-Homocysteine + Ammonia + Pyruvate (R01286, EC 4.4.1.13). Catalysed by cysteine-S-conjugate beta-lyase: CA_C0391, metB (CA_C0930); cysteine-S-conjugate beta-lyase: PatB (CA_C2970).
Step 9: L-Homocysteine => L-Methionine. 5-Methyltetrahydrofolate + L-Homocysteine <=> Tetrahydrofolate + L-Methionine (R00946, EC 2.1.1.13). Catalysed by 5-methyltetrahydrofolate--homocysteine methyltransferase: metH (CA_C0578); methionine synthase / methylenetetrahydrofolate reductase (NADH): CA_C0291.

[Histidine biosynthesis, PRPP => histidine (module M00026, complete in this genome)]
Step 1: 5-Phospho-alpha-D-ribose 1-diphosphate => 1-(5-Phospho-D-ribosyl)-ATP. 1-(5-Phospho-D-ribosyl)-ATP + Diphosphate <=> ATP + 5-Phospho-alpha-D-ribose 1-diphosphate (R01071, EC 2.4.2.17). Catalysed by ATP phosphoribosyltransferase: hisG (CA_C0936); ATP phosphoribosyltransferase regulatory subunit: hisZ (CA_C0935).
Step 2: 1-(5-Phospho-D-ribosyl)-ATP => Phosphoribosyl-AMP. 1-(5-Phospho-D-ribosyl)-ATP + H2O <=> Phosphoribosyl-AMP + Diphosphate (R04035, EC 3.6.1.31). Catalysed by phosphoribosyl-ATP pyrophosphohydrolase: hisE (CA_C0943).
Step 3: Phosphoribosyl-AMP => 5-(5-Phospho-D-ribosylaminoformimino)-1-(5-phosphoribosyl)-imidazole-4-carboxamide. Phosphoribosyl-AMP + H2O <=> 5-(5-Phospho-D-ribosylaminoformimino)-1-(5-phosphoribosyl)-imidazole-4-carboxamide (R04037, EC 3.5.4.19). Catalysed by phosphoribosyl-AMP cyclohydrolase: hisI (CA_C0942).
Step 4: 5-(5-Phospho-D-ribosylaminoformimino)-1-(5-phosphoribosyl)-imidazole-4-carboxamide <=> N-(5'-Phospho-D-1'-ribulosylformimino)-5-amino-1-(5''-phospho-D-ribosyl)-4-imidazolecarboxamide (R04640, EC 5.3.1.16). Catalysed by phosphoribosylformimino-5-aminoimidazole carboxamide ribotide isomerase: hisA (CA_C0940).
Step 5: N-(5'-Phospho-D-1'-ribulosylformimino)-5-amino-1-(5''-phospho-D-ribosyl)-4-imidazolecarboxamide => D-erythro-1-(Imidazol-4-yl)glycerol 3-phosphate. N-(5'-Phospho-D-1'-ribulosylformimino)-5-amino-1-(5''-phospho-D-ribosyl)-4-imidazolecarboxamide + L-Glutamine <=> D-erythro-1-(Imidazol-4-yl)glycerol 3-phosphate + 1-(5'-Phosphoribosyl)-5-amino-4-imidazolecarboxamide + L-Glutamate (R04558, EC 4.3.2.10). Catalysed by imidazole glycerol-phosphate synthase subunit HisF: hisF (CA_C0941); imidazole glycerol-phosphate synthase subunit HisH: hisH (CA_C0939).
Step 6: D-erythro-1-(Imidazol-4-yl)glycerol 3-phosphate => 3-(Imidazol-4-yl)-2-oxopropyl phosphate. D-erythro-1-(Imidazol-4-yl)glycerol 3-phosphate <=> 3-(Imidazol-4-yl)-2-oxopropyl phosphate + H2O (R03457, EC 4.2.1.19). Catalysed by imidazoleglycerol-phosphate dehydratase: hisB (CA_C0938).
Step 7: 3-(Imidazol-4-yl)-2-oxopropyl phosphate => L-Histidinol phosphate. L-Histidinol phosphate + 2-Oxoglutarate <=> 3-(Imidazol-4-yl)-2-oxopropyl phosphate + L-Glutamate (R03243, EC 2.6.1.9). Catalysed by histidinol-phosphate aminotransferase: hisC (CA_C3031).
Step 8: L-Histidinol phosphate => L-Histidinol. L-Histidinol phosphate + H2O <=> L-Histidinol + Orthophosphate (R03013, EC 3.1.3.15). Catalysed by histidinol-phosphatase (PHP family): CA_C2727.
Step 9: L-Histidinol => L-Histidinal. L-Histidinol + NAD+ <=> L-Histidinal + NADH + H+ (R03012, EC 1.1.1.23). Catalysed by histidinol dehydrogenase: hisD (CA_C0937).
Step 10: L-Histidinal => L-Histidine. L-Histidinal + H2O + NAD+ <=> L-Histidine + NADH + H+ (R01163, EC 1.1.1.23). Catalysed by histidinol dehydrogenase: hisD.

[Tryptophan biosynthesis, chorismate => tryptophan (module M00023, complete in this genome)]
Step 1: Chorismate => Anthranilate. Chorismate + Ammonia <=> Anthranilate + Pyruvate + H2O (R00985, EC 4.1.3.27). Catalysed by anthranilate synthase component I: parB (CA_C3163); anthranilate synthase component II: pabA (CA_C3162). Alternatively: Chorismate + L-Glutamine <=> Anthranilate + Pyruvate + L-Glutamate (R00986, EC 4.1.3.27). Catalysed by anthranilate synthase component I: parB; anthranilate synthase component II: pabA.
Step 2: Anthranilate => N-(5-Phospho-D-ribosyl)anthranilate. N-(5-Phospho-D-ribosyl)anthranilate + Diphosphate <=> Anthranilate + 5-Phospho-alpha-D-ribose 1-diphosphate (R01073, EC 2.4.2.18). Catalysed by anthranilate phosphoribosyltransferase: trpD (CA_C3161).
Step 3: N-(5-Phospho-D-ribosyl)anthranilate <=> 1-(2-Carboxyphenylamino)-1-deoxy-D-ribulose 5-phosphate (R03509, EC 5.3.1.24). Catalysed by phosphoribosylanthranilate isomerase: trpF (CA_C3159).
Step 4: 1-(2-Carboxyphenylamino)-1-deoxy-D-ribulose 5-phosphate => Indoleglycerol phosphate. 1-(2-Carboxyphenylamino)-1-deoxy-D-ribulose 5-phosphate <=> Indoleglycerol phosphate + CO2 + H2O (R03508, EC 4.1.1.48). Catalysed by indole-3-glycerol phosphate synthase: trpC (CA_C3160).
Step 5: Indoleglycerol phosphate => L-Tryptophan. L-Serine + Indoleglycerol phosphate <=> L-Tryptophan + D-Glyceraldehyde 3-phosphate + H2O (R02722, EC 4.2.1.20). Catalysed by tryptophan synthase alpha chain: trpA (CA_C3157); tryptophan synthase beta chain: trpB (CA_C3158).

[Glycolysis, core module involving three-carbon compounds (module M00002, complete in this genome)]
Step 1: Glycerone phosphate <=> D-Glyceraldehyde 3-phosphate. D-Glyceraldehyde 3-phosphate <=> Glycerone phosphate (R01015, EC 5.3.1.1). Catalysed by triosephosphate isomerase (TIM): tpiA (CA_C0711).
Step 2: D-Glyceraldehyde 3-phosphate <=> 3-Phospho-D-glyceroyl phosphate. D-Glyceraldehyde 3-phosphate + Orthophosphate + NAD+ <=> 3-Phospho-D-glyceroyl phosphate + NADH + H+ (R01061, EC 1.2.1.12). Catalysed by glyceraldehyde 3-phosphate dehydrogenase (phosphorylating): gapC (CA_C0709).
Step 3: 3-Phospho-D-glyceroyl phosphate <=> 3-Phospho-D-glycerate. ATP + 3-Phospho-D-glycerate <=> ADP + 3-Phospho-D-glyceroyl phosphate (R01512, EC 2.7.2.3). Catalysed by phosphoglycerate kinase: pgk (CA_C0710).
Step 4: 3-Phospho-D-glycerate <=> 2-Phospho-D-glycerate. 2-Phospho-D-glycerate <=> 3-Phospho-D-glycerate (R01518, EC 5.4.2.11, 5.4.2.12). Catalysed by 2,3-bisphosphoglycerate-dependent phosphoglycerate mutase: gpmA (CA_C2741); 2,3-bisphosphoglycerate-independent phosphoglycerate mutase: pgm (CA_C0712).
Step 5: 2-Phospho-D-glycerate <=> Phosphoenolpyruvate. 2-Phospho-D-glycerate <=> Phosphoenolpyruvate + H2O (R00658, EC 4.2.1.11). Catalysed by enolase 1/2/3: eno (CA_C0713).
Step 6: Phosphoenolpyruvate => Pyruvate. ATP + Pyruvate <=> ADP + Phosphoenolpyruvate (R00200, EC 2.7.1.40). Catalysed by pyruvate kinase: pykA (CA_C0518), pykA (CA_C1036).

[Ornithine biosynthesis, glutamate => ornithine (module M00028, complete in this genome)]
Step 1: L-Glutamate => N-Acetyl-L-glutamate. Acetyl-CoA + L-Glutamate <=> CoA + N-Acetyl-L-glutamate (R00259, EC 2.3.1.1). Catalysed by glutamate N-acetyltransferase / amino-acid N-acetyltransferase: argJ (CA_C2391), argJ (CA_C3020).
Step 2: N-Acetyl-L-glutamate => N-Acetyl-L-glutamate 5-phosphate. ATP + N-Acetyl-L-glutamate <=> ADP + N-Acetyl-L-glutamate 5-phosphate (R02649, EC 2.7.2.8). Catalysed by acetylglutamate kinase: argB (CA_C2389).
Step 3: N-Acetyl-L-glutamate 5-phosphate => N-Acetyl-L-glutamate 5-semialdehyde. N-Acetyl-L-glutamate 5-semialdehyde + Orthophosphate + NADP+ <=> N-Acetyl-L-glutamate 5-phosphate + NADPH + H+ (R03443, EC 1.2.1.38). Catalysed by N-acetyl-gamma-glutamyl-phosphate reductase: argC (CA_C2390).
Step 4: N-Acetyl-L-glutamate 5-semialdehyde => N-Acetylornithine. N-Acetylornithine + 2-Oxoglutarate <=> N-Acetyl-L-glutamate 5-semialdehyde + L-Glutamate (R02283, EC 2.6.1.11). Catalysed by acetylornithine/N-succinyldiaminopimelate aminotransferase: argD.
Step 5: N-Acetylornithine => L-Ornithine. N-Acetylornithine + L-Glutamate <=> L-Ornithine + N-Acetyl-L-glutamate (R02282, EC 2.3.1.35). Catalysed by glutamate N-acetyltransferase / amino-acid N-acetyltransferase: argJ.

[Pentose phosphate pathway, non-oxidative phase, fructose-6P => ribose-5P (module M00007, complete in this genome)]
Step 1: D-Fructose 6-phosphate + D-Glyceraldehyde 3-phosphate <=> D-Erythrose 4-phosphate + D-Xylulose 5-phosphate (R01067, EC 2.2.1.1). Catalysed by transketolase: tkt (CA_C0944), CA_C1348.
Step 2: D-Erythrose 4-phosphate + D-Fructose 6-phosphate <=> Sedoheptulose 7-phosphate + D-Glyceraldehyde 3-phosphate. Sedoheptulose 7-phosphate + D-Glyceraldehyde 3-phosphate <=> D-Erythrose 4-phosphate + D-Fructose 6-phosphate (R08575, EC 2.2.1.2). Catalysed by transaldolase: CA_C1347.
Step 3: Sedoheptulose 7-phosphate + D-Glyceraldehyde 3-phosphate <=> D-Ribose 5-phosphate + D-Xylulose 5-phosphate (R01641, EC 2.2.1.1). Catalysed by transketolase: tkt, CA_C1348.
Step 4: D-Xylulose 5-phosphate <=> D-Ribulose 5-phosphate. D-Ribulose 5-phosphate <=> D-Xylulose 5-phosphate (R01529, EC 5.1.3.1). Catalysed by ribulose-phosphate 3-epimerase: CA_C1730.
Step 5: D-Ribulose 5-phosphate <=> D-Ribose 5-phosphate. D-Ribose 5-phosphate <=> D-Ribulose 5-phosphate (R01056, EC 5.3.1.6). Catalysed by ribose 5-phosphate isomerase A: rpiA (CA_C1431); ribose 5-phosphate isomerase B: CA_C0726, CA_C2880.

[Formaldehyde assimilation, ribulose monophosphate pathway (module M00345, complete in this genome)]
Step 1: D-Ribulose 5-phosphate + Formaldehyde <=> D-arabino-Hex-3-ulose 6-phosphate (R05338, EC 4.1.2.43). Catalysed by 3-hexulose-6-phosphate synthase: CA_C0396.
Step 2: D-arabino-Hex-3-ulose 6-phosphate <=> D-Fructose 6-phosphate (R05339, EC 5.3.1.27). Catalysed by 6-phospho-3-hexuloisomerase: CA_C0397.
Step 3: D-Fructose 6-phosphate <=> D-Fructose 1,6-bisphosphate. ATP + D-Fructose 6-phosphate <=> ADP + D-Fructose 1,6-bisphosphate (R00756, EC 2.7.1.11). Catalysed by 6-phosphofructokinase 1: pfkA (CA_C0517).
Step 4: D-Fructose 1,6-bisphosphate <=> D-Glyceraldehyde 3-phosphate. D-Fructose 1,6-bisphosphate <=> Glycerone phosphate + D-Glyceraldehyde 3-phosphate (R01068, EC 4.1.2.13). Catalysed by fructose-bisphosphate aldolase, class I: alf (CA_P0064); fructose-bisphosphate aldolase, class II: CA_C0827.

[Citrate cycle, first carbon oxidation, oxaloacetate => 2-oxoglutarate (module M00010, complete in this genome)]
Step 1: Oxaloacetate + Acetyl-CoA => Citrate. Citrate + CoA <=> Acetyl-CoA + H2O + Oxaloacetate (R00351, EC 2.3.3.3). Catalysed by citrate (Re)-synthase: CA_C0970.
Step 2: Citrate => Isocitrate. Citrate <=> cis-Aconitate + H2O (R01325, EC 4.2.1.3). Catalysed by aconitate hydratase: citB (CA_C0971). Then: Isocitrate <=> cis-Aconitate + H2O (R01900, EC 4.2.1.3). Catalysed by aconitate hydratase: citB. Alternatively: Citrate <=> Isocitrate (R01324, EC 4.2.1.3). Catalysed by aconitate hydratase: citB.
Step 3: Isocitrate => 2-Oxoglutarate. Isocitrate + NAD+ <=> 2-Oxoglutarate + CO2 + NADH + H+ (R00709, EC 1.1.1.41). Catalysed by isocitrate dehydrogenase (NAD+): citC (CA_C0972).

[Proline biosynthesis, glutamate => proline (module M00015, complete in this genome)]
Step 1: L-Glutamate => L-Glutamyl 5-phosphate. ATP + L-Glutamate <=> ADP + L-Glutamyl 5-phosphate (R00239, EC 2.7.2.11). Catalysed by glutamate 5-kinase: proB (CA_C3253).
Step 2: L-Glutamyl 5-phosphate => L-Glutamate 5-semialdehyde. L-Glutamate 5-semialdehyde + Orthophosphate + NADP+ <=> L-Glutamyl 5-phosphate + NADPH + H+ (R03313, EC 1.2.1.41). Catalysed by glutamate-5-semialdehyde dehydrogenase: proA (CA_C3254).
Step 3: L-Glutamate 5-semialdehyde => (S)-1-Pyrroline-5-carboxylate. L-Glutamate 5-semialdehyde <=> (S)-1-Pyrroline-5-carboxylate + H2O (R03314). Non-enzymatic.
Step 4: (S)-1-Pyrroline-5-carboxylate => L-Proline. L-Proline + NADP+ <=> (S)-1-Pyrroline-5-carboxylate + NADPH + H+ (R01251, EC 1.5.1.2). Catalysed by pyrroline-5-carboxylate reductase: proC (CA_C3252).

[Arginine biosynthesis, ornithine => arginine (module M00844, complete in this genome)]
Step 1: Carbamoyl phosphate + L-Ornithine => L-Citrulline. Carbamoyl phosphate + L-Ornithine <=> Orthophosphate + L-Citrulline (R01398, EC 2.1.3.3). Catalysed by ornithine carbamoyltransferase: argF_I (CA_C0316).
Step 2: L-Citrulline + L-Aspartate => N-(L-Arginino)succinate. ATP + L-Citrulline + L-Aspartate <=> AMP + Diphosphate + N-(L-Arginino)succinate (R01954, EC 6.3.4.5). Catalysed by argininosuccinate synthase: argG (CA_C0973).
Step 3: N-(L-Arginino)succinate => L-Arginine + Fumarate. N-(L-Arginino)succinate <=> Fumarate + L-Arginine (R01086, EC 4.3.2.1). Catalysed by argininosuccinate lyase: argH (CA_C0974).

[Cysteine biosynthesis, serine => cysteine (module M00021, complete in this genome)]
Step 1: L-Serine => O-Acetyl-L-serine. L-Serine + Acetyl-CoA <=> O-Acetyl-L-serine + CoA (R00586, EC 2.3.1.30). Catalysed by serine O-acetyltransferase: cysE (CA_C0687).
Step 2: O-Acetyl-L-serine + Hydrogen sulfide => L-Cysteine. O-Acetyl-L-serine + Hydrogen sulfide <=> L-Cysteine + Acetate (R00897, EC 2.5.1.47). Catalysed by cysteine synthase: CA_C0931, cysK (CA_C2235).

[Shikimate pathway, phosphoenolpyruvate + erythrose-4P => chorismate (module M00022, partly present)]
Step 1: Phosphoenolpyruvate + D-Erythrose 4-phosphate => 2-Dehydro-3-deoxy-D-arabino-heptonate 7-phosphate. Phosphoenolpyruvate + D-Erythrose 4-phosphate + H2O <=> 2-Dehydro-3-deoxy-D-arabino-heptonate 7-phosphate + Orthophosphate (R01826, EC 2.5.1.54). Catalysed by 3-deoxy-7-phosphoheptulonate synthase: CA_C0892.
Step 2: 2-Dehydro-3-deoxy-D-arabino-heptonate 7-phosphate => 3-Dehydroquinate. 2-Dehydro-3-deoxy-D-arabino-heptonate 7-phosphate <=> 3-Dehydroquinate + Orthophosphate (R03083, EC 4.2.3.4). Catalysed by 3-dehydroquinate synthase: aroB (CA_C0894).
Step 3: 3-Dehydroquinate => 3-Dehydroshikimate. 3-Dehydroquinate <=> 3-Dehydroshikimate + H2O (R03084, EC 4.2.1.10). Catalysed by 3-dehydroquinate dehydratase II: CA_C0899.
Step 4: 3-Dehydroshikimate => Shikimate. Reaction R02413. No gene is listed for this step.
Step 5: Shikimate => Shikimate 3-phosphate. ATP + Shikimate <=> ADP + Shikimate 3-phosphate (R02412, EC 2.7.1.71). Catalysed by shikimate kinase: aroK (CA_C0898).
Step 6: Shikimate 3-phosphate => 5-O-(1-Carboxyvinyl)-3-phosphoshikimate. Phosphoenolpyruvate + Shikimate 3-phosphate <=> Orthophosphate + 5-O-(1-Carboxyvinyl)-3-phosphoshikimate (R03460, EC 2.5.1.19). Catalysed by 3-phosphoshikimate 1-carboxyvinyltransferase: aroA (CA_C0895).
Step 7: 5-O-(1-Carboxyvinyl)-3-phosphoshikimate => Chorismate. 5-O-(1-Carboxyvinyl)-3-phosphoshikimate <=> Chorismate + Orthophosphate (R01714, EC 4.2.3.5). Catalysed by chorismate synthase: aroC (CA_C0896).

[Phenylalanine biosynthesis, chorismate => phenylpyruvate => phenylalanine (module M00024, partly present)]
Step 1: Chorismate <=> Prephenate (R01715, EC 5.4.99.5). Catalysed by chorismate mutase: pheB (CA_C1234).
Step 2: Prephenate => Phenylpyruvate. Prephenate <=> Phenylpyruvate + H2O + CO2 (R01373, EC 4.2.1.51). Catalysed by prephenate dehydratase: pheA (CA_C0217).
Step 3: Phenylpyruvate => L-Phenylalanine. L-Phenylalanine + 2-Oxoglutarate <=> Phenylpyruvate + L-Glutamate (R00694, EC 2.6.1.1, 2.6.1.9). Catalysed by aspartate aminotransferase: CA_C1001, aspB (CA_C1819); histidinol-phosphate aminotransferase: hisC; aspartate aminotransferase: CA_C2832.

[Tyrosine biosynthesis, chorismate => HPP => tyrosine (module M00025, partly present)]
Step 1: Chorismate => Prephenate. Reaction R01715 (pheB), as in step 1 of module M00024.
Step 2: Prephenate => 3-(4-Hydroxyphenyl)pyruvate. Prephenate + NAD+ <=> 3-(4-Hydroxyphenyl)pyruvate + CO2 + NADH + H+ (R01728, EC 1.3.1.12). Catalysed by prephenate dehydrogenase: CA_C0893.
Step 3: 3-(4-Hydroxyphenyl)pyruvate => L-Tyrosine. L-Tyrosine + 2-Oxoglutarate <=> 3-(4-Hydroxyphenyl)pyruvate + L-Glutamate (R00734, EC 2.6.1.1, 2.6.1.9). Catalysed by aspartate aminotransferase: CA_C1001, aspB; histidinol-phosphate aminotransferase: hisC; aspartate aminotransferase: CA_C2832.

[Isoleucine biosynthesis, pyruvate => 2-oxobutanoate (module M00535, partly present)]
Step 1: Pyruvate => (R)-2-Methylmalate. Reaction R07399. No gene is listed for this step.
Step 2: (R)-2-Methylmalate => 2-Methylmaleate. (R)-2-Methylmalate <=> 2-Methylmaleate + H2O (R03896, EC 4.2.1.35). Catalysed by 3-isopropylmalate/(R)-2-methylmalate dehydratase large subunit: leuC (CA_C3173); 3-isopropylmalate/(R)-2-methylmalate dehydratase small subunit: leuD (CA_C3172).
Step 3: 2-Methylmaleate => D-erythro-3-Methylmalate. 2-Methylmaleate + H2O <=> D-erythro-3-Methylmalate (R03898, EC 4.2.1.35). Catalysed by 3-isopropylmalate/(R)-2-methylmalate dehydratase large subunit: leuC; 3-isopropylmalate/(R)-2-methylmalate dehydratase small subunit: leuD.
Step 4: D-erythro-3-Methylmalate => 2-Oxobutanoate. 2-Oxobutanoate + CO2 + NADH + H+ <=> D-erythro-3-Methylmalate + NAD+ (R00994, EC 1.1.1.85). Catalysed by 3-isopropylmalate dehydrogenase: leuB (CA_C3171).

[Cysteine biosynthesis, methionine => cysteine (module M00609, partly present)]
Step 1: L-Methionine => S-Adenosyl-L-methionine. Orthophosphate + Diphosphate + S-Adenosyl-L-methionine <=> ATP + L-Methionine + H2O (R00177, EC 2.5.1.6). Catalysed by S-adenosylmethionine synthetase: metK (CA_C2856).
Step 2: S-Adenosyl-L-methionine => S-Adenosyl-L-homocysteine. Reaction R10404. No gene is listed for this step.
Step 3: S-Adenosyl-L-homocysteine => S-Ribosyl-L-homocysteine. S-Adenosyl-L-homocysteine + H2O <=> S-Ribosyl-L-homocysteine + Adenine (R00194, EC 3.2.2.9). Catalysed by adenosylhomocysteine nucleosidase: pfs (CA_C2117).
Step 4: S-Ribosyl-L-homocysteine => L-Homocysteine. S-Ribosyl-L-homocysteine <=> (S)-4,5-Dihydroxypentane-2,3-dione + L-Homocysteine (R01291, EC 4.4.1.21). Catalysed by S-ribosylhomocysteine lyase: CA_C2942.
Step 5: L-Homocysteine => L-Cystathionine. Reaction R10305. No gene is listed for this step.
Step 6: L-Cystathionine => L-Cysteine. Reaction R01001. No gene is listed for this step.

[Further reactions]
  N-Acetyl-L-2-amino-6-oxopimelate => N6-Acetyl-LL-2,6-diaminoheptanedioate. N6-Acetyl-LL-2,6-diaminoheptanedioate + 2-Oxoglutarate <=> N-Acetyl-L-2-amino-6-oxopimelate + L-Glutamate (R04467, EC 2.6.1.-). Catalysed by aminotransferase: patA (CA_C0375).
  2,3,4,5-Tetrahydrodipicolinate => LL-2,6-Diaminoheptanedioate. LL-2,6-Diaminoheptanedioate + 2-Oxoglutarate <=> 2,3,4,5-Tetrahydrodipicolinate + L-Glutamate + H2O (R07613, EC 2.6.1.83). Catalysed by LL-diaminopimelate aminotransferase: CA_C1715.
  L-Arginine => L-Ornithine + Urea. L-Arginine + H2O <=> L-Ornithine + Urea (R00551, EC 3.5.3.1). Catalysed by arginase: CA_C1054.
  O-Phospho-L-homoserine => L-Threonine. O-Phospho-L-homoserine + H2O <=> L-Threonine + Orthophosphate (R01466, EC 4.2.3.1). Catalysed by threonine synthase: thrC (CA_C0999).
  3-Phospho-D-glycerate <=> 3-Phosphonooxypyruvate. 3-Phospho-D-glycerate + NAD+ <=> 3-Phosphonooxypyruvate + NADH + H+ (R01513, EC 1.1.1.95). Catalysed by D-3-phosphoglycerate dehydrogenase / 2-oxoglutarate reductase: serA (CA_C0015).
  L-Arogenate => L-Phenylalanine. L-Arogenate <=> L-Phenylalanine + H2O + CO2 (R00691, EC 4.2.1.51). Catalysed by prephenate dehydratase: pheA.
  D-Ribose 5-phosphate => 5-Phospho-alpha-D-ribose 1-diphosphate. ATP + D-Ribose 5-phosphate <=> AMP + 5-Phospho-alpha-D-ribose 1-diphosphate (R01049, EC 2.7.6.1). Catalysed by ribose-phosphate pyrophosphokinase: CA_C0819, prs (CA_C3221).
  Pyruvate => Oxaloacetate. ATP + Pyruvate + HCO3- <=> ADP + Orthophosphate + Oxaloacetate (R00344, EC 6.4.1.1). Catalysed by pyruvate carboxylase: pykA (CA_C2660).
  3-Methyl-2-oxobutanoic acid => alpha-Isopropylmalate. alpha-Isopropylmalate + CoA <=> Acetyl-CoA + 3-Methyl-2-oxobutanoic acid + H2O (R01213, EC 2.3.3.13). Catalysed by 2-isopropylmalate synthase: CA_C0273, leuA (CA_C3174).
  alpha-Isopropylmalate => (2R,3S)-3-Isopropylmalate. (2R,3S)-3-Isopropylmalate <=> alpha-Isopropylmalate (R10170, EC 4.2.1.33). Catalysed by 3-isopropylmalate/(R)-2-methylmalate dehydratase large subunit: leuC; 3-isopropylmalate/(R)-2-methylmalate dehydratase small subunit: leuD.
  (2R,3S)-3-Isopropylmalate => 4-Methyl-2-oxopentanoate. (2R,3S)-3-Isopropylmalate + NAD+ <=> 4-Methyl-2-oxopentanoate + CO2 + NADH + H+ (R10052, EC 1.1.1.85). Catalysed by 3-isopropylmalate dehydrogenase: leuB.
  L-Aspartate <=> Oxaloacetate. L-Aspartate + 2-Oxoglutarate <=> Oxaloacetate + L-Glutamate (R00355, EC 2.6.1.1). Catalysed by aspartate aminotransferase: CA_C1001, aspB; aspartate aminotransferase: CA_C2832.
  L-Aspartate => L-Asparagine. ATP + L-Aspartate + L-Glutamine + H2O <=> AMP + Diphosphate + L-Asparagine + L-Glutamate (R00578, EC 6.3.5.4). Catalysed by asparagine synthase (glutamine-hydrolysing): asnB (CA_C2243), CA_C2249.
  L-Glutamate => L-Glutamine. ATP + L-Glutamate + Ammonia <=> ADP + Orthophosphate + L-Glutamine (R00253, EC 6.3.1.2). Catalysed by glutamine synthetase: glnA (CA_C2658).
  L-Glutamine => L-Glutamate. 2 L-Glutamate + NADP+ <=> L-Glutamine + 2-Oxoglutarate + NADPH + H+ (R00114, EC 1.4.1.13). Catalysed by glutamate synthase (NADPH) large chain: gltA (CA_C1673); glutamate synthase (NADPH) small chain: CA_C0764, gltB (CA_C1674).
  L-Threonine <=> Glycine. L-Threonine <=> Glycine + Acetaldehyde (R00751, EC 4.1.2.48). Catalysed by threonine aldolase: CA_C3420.
  Glycine <=> L-Serine. 5,10-Methylenetetrahydrofolate + Glycine + H2O <=> Tetrahydrofolate + L-Serine (R00945, EC 2.1.2.1). Catalysed by glycine hydroxymethyltransferase: glyA (CA_C2264).
  L-Serine => Pyruvate. L-Serine <=> Pyruvate + Ammonia (R00220, EC 4.3.1.17). Catalysed by L-serine dehydratase: CA_C0673, CA_C0674.
  (S)-1-Pyrroline-5-carboxylate => L-Proline. L-Proline + NAD+ <=> (S)-1-Pyrroline-5-carboxylate + NADH + H+ (R01248, EC 1.5.1.2). Catalysed by pyrroline-5-carboxylate reductase: proC.
  O-Phospho-L-serine => L-Cysteine. O-Phospho-L-serine + Hydrogen sulfide <=> L-Cysteine + Orthophosphate (R07274, EC 2.5.1.47). Catalysed by cysteine synthase: CA_C0931, cysK.
  L-Histidinol => L-Histidine. L-Histidinol + 2 NAD+ + H2O <=> L-Histidine + 2 NADH + 2 H+ (R01158, EC 1.1.1.23). Catalysed by histidinol dehydrogenase: hisD.
  L-Leucine <=> 4-Methyl-2-oxopentanoate. L-Leucine + 2-Oxoglutarate <=> 4-Methyl-2-oxopentanoate + L-Glutamate (R01090, EC 2.6.1.42). Catalysed by branched-chain amino acid aminotransferase: ilvE, CA_C2226.

[Modules complete in this genome]
  Lysine biosynthesis, DAP aminotransferase pathway, aspartate => lysine (M00527)
  Valine/isoleucine biosynthesis, pyruvate => valine / 2-oxobutanoate => isoleucine (M00019)
  Cysteine biosynthesis, serine => cysteine (M00021)
  Tryptophan biosynthesis, chorismate => tryptophan (M00023)
  Histidine biosynthesis, PRPP => histidine (M00026)
  Ornithine biosynthesis, glutamate => ornithine (M00028)
  Formaldehyde assimilation, ribulose monophosphate pathway (M00345)
  Citrate cycle, first carbon oxidation, oxaloacetate => 2-oxoglutarate (M00010)
  Glycolysis, core module involving three-carbon compounds (M00002)
  PRPP biosynthesis, ribose-5P => PRPP (M00005)
  Pentose phosphate pathway, non-oxidative phase, fructose-6P => ribose-5P (M00007)
  Proline biosynthesis, glutamate => proline (M00015)
  Lysine biosynthesis, succinyl-DAP pathway, aspartate => lysine (M00016)
  Methionine biosynthesis, aspartate => homoserine => methionine (M00017)
  Threonine biosynthesis, aspartate => homoserine => threonine (M00018)
  Pentose phosphate pathway, archaea, fructose-6P => ribose-5P (M00580)
  Leucine biosynthesis, 2-oxoisovalerate => 2-oxoisocaproate (M00432)
  Arginine biosynthesis, ornithine => arginine (M00844)
